1236608.7 (emmamglass/Bacterial_Pathogens_GENRE_Database): Amino sugar and nucleotide sugar metabolism
Organism: Moraxella catarrhalis BBH18
10 reactions and 9 genes.
The model file names no subsystems; reactions are grouped by the subsystem or pathway that their identifiers have in BiGG, VMH, KEGG or MetaCyc, so a group may be only a fragment of its pathway.
Identifiers like mct:MCR_0727 are KEGG genes, often of other species, which seem to stand in for this genome's matching genes.

reaction | equation | compartment | EC | gene rule | PMID
UDP-N-acetylmuramate:NADP+ oxidoreductase | NADP + UDP-MurNAc <-> NADPH + UDP-N-acetylglucosamine enolpyruvate + H+ | cytosol | 1.1.1.158, 1.3.1.98 | mct:MCR_0727 | -
UDP-N-acetylmuramate:NADP+ oxidoreductase | UDP-MurNAc + NAD <-> NADH + H+ + UDP-N-acetylglucosamine enolpyruvate | cytosol | 1.1.1.158, 1.3.1.98 | mct:MCR_0727 | -
N-Acetyl-D-glucosamine 6-phosphate 2-epimerase | N-Acetyl-D-glucosamine 6-phosphate <-> N-Acetylmannosamine 6-phosphate | cytosol | 5.1.3.9 | glp:Glo7428_0727 | -
chitobiose N-acetylglucosaminohydrolase | Chitobiose + H2O <-> 2 N-Acetyl-beta-D-glucosamine | cytosol | 3.2.1.52 | mct:MCR_0263 or rmr:Rmar_0925 | -
CDP-4-dehydro-3,6-dideoxy-D-glucose:NAD+ 3-oxydoreductase | CDP-4-dehydro-3,6-dideoxy-D-glucose + H2O + NAD <-> CDP-4-dehydro-6-deoxy-D-glucose + NADH + H+ | cytosol | 1.17.1.1 | vpd:VAPA_2c08090 or nmv:NITMOv2_0588 | -
CDP-4-dehydro-3,6-dideoxy-D-glucose:NADP+ 3-oxydoreductase | H2O + NADP + CDP-4-dehydro-3,6-dideoxy-D-glucose <-> NADPH + H+ + CDP-4-dehydro-6-deoxy-D-glucose | cytosol | 1.17.1.1 | vpd:VAPA_2c08090 or nmv:NITMOv2_0588 | -
Phosphoglucosamine Mutase | D-Glucosamine phosphate <-> D-Glucosamine1-phosphate | cytosol | 5.4.2.10 | mct:MCR_0700 | -
Glucosamine-1-Phosphate N-Acetyltransferase | D-Glucosamine1-phosphate + Acetyl-CoA -> CoA + H+ + N-Acetyl-D-glucosamine1-phosphate | cytosol | 2.3.1.157 | mct:MCR_1696 | -
Udp-N-Acetylglucosamine Diphosphorylase | N-Acetyl-D-glucosamine1-phosphate + UTP <-> PPi + UDP-N-acetylglucosamine | cytosol | 2.7.7.23 | mct:MCR_1696 | -
Phosphoenolpyruvate:Udp-N-Acetyl-D-Glucosamine 1-Carboxyvinyl-Transferase | UDP-N-acetylglucosamine + Phosphoenolpyruvate -> UDP-N-acetylglucosamine enolpyruvate + Phosphate | cytosol | 2.5.1.7 | mct:MCR_1748 | -

Genes: mct:MCR_0727, glp:Glo7428_0727, mct:MCR_0263, rmr:Rmar_0925, vpd:VAPA_2c08090, nmv:NITMOv2_0588, mct:MCR_1696, mct:MCR_0700, mct:MCR_1748